EMBL GEMs Lactobacillus reuteri DSM 20016: Membrane Metabolism
Organism: Lactobacillus reuteri DSM 20016
9 reactions and 1 gene.
The model file names no subsystems; reactions are grouped by the subsystem or pathway that their identifiers have in BiGG, VMH, KEGG or MetaCyc, so a group may be only a fragment of its pathway.

reaction | equation | compartment | EC | gene rule | PMID
FASm220 | 3 H+ + (S)-Methylmalonyl-CoA + 2 NADPH + Arachidic acid → CO2 + CoA + H2O + 2 NADP+ + Methyl behenic acid | cytosol | - | WP_003669075.1 | -
FASm240 | 3 H+ + (S)-Methylmalonyl-CoA + 2 NADPH + Methyl behenic acid → CO2 + CoA + H2O + 2 NADP+ + Dimethyl lignoceric acid | cytosol | - | WP_003669075.1 | -
FASm260 | 3 H+ + (S)-Methylmalonyl-CoA + 2 NADPH + Dimethyl lignoceric acid → CO2 + CoA + H2O + 2 NADP+ + Tri-methyl hexacosanoate | cytosol | - | WP_003669075.1 | -
FASm280 | 3 H+ + (S)-Methylmalonyl-CoA + 2 NADPH + Tri-methyl hexacosanoate → CO2 + CoA + H2O + 2 NADP+ + Tetra-methyl octacosanoate | cytosol | - | WP_003669075.1 | -
PDIMAS | 2 H+ + 2 Tetra-methyl octacosanoate + Phthiocerol A → 2 H2O + Phthiocerol dimycocerosate A (Mtb) | cytosol | - | - | -
PREPTHS | 14 H+ + 2 Malonyl-CoA + 2 (S)-Methylmalonyl-CoA + 10 NADPH + Eicosanoyl-ACP (n-C20:0) → 2 CO2 + 4 CoA + 5 H2O + 10 NADP+ + Phthiocerol precursor bound ACP | cytosol | - | - | -
PREPHACPH | H2O + Phthiocerol precursor bound ACP → Acyl carrier protein + H+ + Phthiocerol precursor | cytosol | - | - | -
PHTHDLS | H+ + Phthiocerol precursor → CO2 + Phthiodolone | cytosol | - | - | -
PHTHS | S-Adenosyl-L-methionine + NADPH + Phthiodolone → S-Adenosyl-L-homocysteine + NADP+ + Phthiocerol A | cytosol | - | - | -